Pathway: Metabolic pathways - Paraburkholderia aromaticivorans (part 8 of 11)
KEGG pathway parb01100
Organism: Paraburkholderia aromaticivorans (Prokaryotes > Bacteria > Betaproteobacteria > Paraburkholderia)
The steps and any description are KEGG's general ones. This genome's genes are matched to them by orthology.

## Further reactions
* 3-Oxopropanoate <=> beta-Alanine. beta-Alanine + 2-Oxoglutarate <=> 3-Oxopropanoate + L-Glutamate (R00908, EC 2.6.1.19). Catalysed by 4-aminobutyrate aminotransferase: CJU94_24930.
* Propanoyl-CoA <=> Propanoyl phosphate. Propanoyl-CoA + Orthophosphate <=> Propanoyl phosphate + CoA (R00921, EC 2.3.1.8). Catalysed by phosphate acetyltransferase: CJU94_15705, pta, CJU94_27585.
* Propanoyl-CoA <=> 2-Methylacetoacetyl-CoA. Propanoyl-CoA + Acetyl-CoA <=> CoA + 2-Methylacetoacetyl-CoA (R00927, EC 2.3.1.16). Catalysed by acetyl-CoA acyltransferase: CJU94_15355, CJU94_02945.
* 2,5-Dichloro-4-oxohex-2-enedioate <=> 2,5-Dichloro-carboxymethylenebut-2-en-4-olide. 2,5-Dichloro-carboxymethylenebut-2-en-4-olide + H2O <=> 2,5-Dichloro-4-oxohex-2-enedioate (R06835, EC 3.1.1.45). Catalysed by carboxymethylenebutenolidase: CJU94_04580, CJU94_26675, CJU94_27925, CJU94_29510, CJU94_34125.
* L-Glutamate <=> L-Glutamine. L-Glutamine + H2O <=> L-Glutamate + Ammonia (R00256, EC 3.5.1.2, 6.3.5.5). Catalysed by glutaminase: CJU94_30695; carbamoyl-phosphate synthase large subunit: carB; carbamoyl-phosphate synthase small subunit: CJU94_10620.
* L-Glutamate <=> D-Glutamate (R00260, EC 5.1.1.3). Catalysed by glutamate racemase: CJU94_18165.
* 2-Oxoglutarate <=> L-Glutamate. 2 L-Glutamate + NADP+ <=> L-Glutamine + 2-Oxoglutarate + NADPH + H+ (R00114, EC 1.4.1.13). Catalysed by glutamate synthase (NADPH) large chain: CJU94_06975; glutamate synthase (NADPH) small chain: gltD.
* L-Glutamate <=> (S)-1-Pyrroline-5-carboxylate. (S)-1-Pyrroline-5-carboxylate + NAD+ + 2 H2O <=> L-Glutamate + NADH + H+ (R00707, EC 1.2.1.88). Catalysed by RHH-type transcriptional regulator, proline utilization regulon repressor / proline dehydrogenase / delta 1-pyrroline-5-carboxylate dehydrogenase: putA.
* 2-Oxoglutarate <=> L-Glutamate. L-Glutamate + NAD+ + H2O <=> 2-Oxoglutarate + Ammonia + NADH + H+ (R00243, EC 1.4.1.2, 1.4.1.3). Catalysed by glutamate dehydrogenase (NAD(P)+): CJU94_08140; glutamate dehydrogenase: CJU94_24880.
* Glyoxylate <=> 2-Hydroxy-3-oxopropanoate. 2 Glyoxylate <=> 2-Hydroxy-3-oxopropanoate + CO2 (R00013, EC 4.1.1.47). Catalysed by tartronate-semialdehyde synthase: gcl (CJU94_16260).
* 2-Hydroxy-3-oxopropanoate <=> 2-Dehydro-3-deoxy-D-glucarate. 2-Hydroxy-3-oxopropanoate + Pyruvate <=> 2-Dehydro-3-deoxy-D-glucarate (R03277, EC 4.1.2.20). Catalysed by 2-dehydro-3-deoxyglucarate aldolase: CJU94_04915, CJU94_20710.
* Glyoxylate <=> Glycolate. Glycolate + NADP+ <=> Glyoxylate + NADPH + H+ (R00465, EC 1.1.1.79). Catalysed by glyoxylate/hydroxypyruvate/2-ketogluconate reductase: CJU94_10290, CJU94_13950, CJU94_34420; glyoxylate/hydroxypyruvate reductase: CJU94_04310, CJU94_32010.
* L-erythro-4-Hydroxyglutamate <=> L-1-Pyrroline-3-hydroxy-5-carboxylate. L-1-Pyrroline-3-hydroxy-5-carboxylate + NAD+ + 2 H2O <=> L-erythro-4-Hydroxyglutamate + NADH + H+ (R04444, EC 1.2.1.88). Catalysed by RHH-type transcriptional regulator, proline utilization regulon repressor / proline dehydrogenase / delta 1-pyrroline-5-carboxylate dehydrogenase: putA.
* L-erythro-4-Hydroxyglutamate <=> L-1-Pyrroline-3-hydroxy-5-carboxylate. L-1-Pyrroline-3-hydroxy-5-carboxylate + NADP+ + 2 H2O <=> L-erythro-4-Hydroxyglutamate + NADPH + H+ (R04445, EC 1.2.1.88). Catalysed by RHH-type transcriptional regulator, proline utilization regulon repressor / proline dehydrogenase / delta 1-pyrroline-5-carboxylate dehydrogenase: putA.
* L-erythro-4-Hydroxyglutamate <=> L-4-Hydroxyglutamate semialdehyde. L-erythro-4-Hydroxyglutamate + NADH + H+ <=> L-4-Hydroxyglutamate semialdehyde + NAD+ + H2O (R05051, EC 1.2.1.88). Catalysed by RHH-type transcriptional regulator, proline utilization regulon repressor / proline dehydrogenase / delta 1-pyrroline-5-carboxylate dehydrogenase: putA.
* (4R)-4-Hydroxy-2-oxoglutarate <=> L-erythro-4-Hydroxyglutamate. D-Aspartate + (4R)-4-Hydroxy-2-oxoglutarate <=> Oxaloacetate + L-erythro-4-Hydroxyglutamate (R05053, EC 2.6.1.21). Catalysed by D-alanine transaminase: CJU94_04065.
* Glyoxylate <=> Glycolate. Glycolate + Acceptor <=> Glyoxylate + Reduced acceptor (R00476, EC 1.1.99.14). Catalysed by glycolate dehydrogenase FAD-linked subunit: CJU94_02640, CJU94_15105; glycolate dehydrogenase FAD-binding subunit: CJU94_02645, CJU94_15110; glycolate dehydrogenase iron-sulfur subunit: CJU94_02650, CJU94_15115.
* L-Serine + Glyoxylate <=> Glycine + Hydroxypyruvate. L-Serine + Pyruvate <=> Hydroxypyruvate + L-Alanine (R00585, EC 2.6.1.51). Catalysed by alanine-glyoxylate transaminase / serine-glyoxylate transaminase / serine-pyruvate transaminase: CJU94_02290, CJU94_28760.
* Pyridoxine <=> Pyridoxine phosphate. ATP + Pyridoxine <=> ADP + Pyridoxine phosphate (R01909, EC 2.7.1.35). Catalysed by pyridoxine kinase: CJU94_17350.
* Hydroxypyruvate <=> 2-Hydroxy-3-oxopropanoate (R01394, EC 5.3.1.22). Catalysed by hydroxypyruvate isomerase: hyi (CJU94_16265).
* Glycine <=> L-2-Amino-3-oxobutanoic acid. Acetyl-CoA + Glycine <=> CoA + L-2-Amino-3-oxobutanoic acid (R00371, EC 2.3.1.29). Catalysed by glycine C-acetyltransferase: CJU94_28650, CJU94_35740.
* Glycine <=> L-Threonine. L-Threonine <=> Glycine + Acetaldehyde (R00751, EC 4.1.2.48). Catalysed by threonine aldolase: CJU94_10850, CJU94_32575.
* L-Threonine <=> L-2-Amino-3-oxobutanoic acid. L-Threonine + NAD+ <=> L-2-Amino-3-oxobutanoic acid + NADH + H+ (R01465, EC 1.1.1.103). Catalysed by threonine 3-dehydrogenase: CJU94_28655.
* Ammonia <=> Carbamoyl phosphate. ATP + Ammonia + HCO3- <=> ADP + Carbamoyl phosphate + H2O (R00150, EC 2.7.2.2). Catalysed by carbamate kinase: arcC (CJU94_15685).
* alpha-Aminopropiononitrile <=> Alanine. alpha-Aminopropiononitrile + 2 H2O <=> Alanine + Ammonia (R03542, EC 3.5.5.1). Catalysed by nitrilase: CJU94_11325.
* gamma-Amino-gamma-cyanobutanoate <=> Glutamate. gamma-Amino-gamma-cyanobutanoate + 2 H2O <=> Glutamate + Ammonia (R01887, EC 3.5.5.1). Catalysed by nitrilase: CJU94_11325.
* L-Aspartate <=> D-Aspartate (R00491, EC 5.1.1.13). Catalysed by aspartate racemase: CJU94_17915.
* Acetate <=> Acetyl-CoA. ATP + Acetate + CoA <=> ADP + Acetyl-CoA + Orthophosphate (R00229, EC 6.2.1.13). Catalysed by acetate---CoA ligase (ADP-forming): CJU94_35390.
* Acetate <=> Acetyl adenylate. ATP + Acetate <=> Diphosphate + Acetyl adenylate (R00316, EC 6.2.1.1). Catalysed by acetyl-CoA synthetase: CJU94_11275, acs, CJU94_23590.
* Acetyl adenylate <=> Acetyl-CoA. Acetyl adenylate + CoA <=> AMP + Acetyl-CoA (R00236, EC 6.2.1.1). Catalysed by acetyl-CoA synthetase: CJU94_11275, acs, CJU94_23590.
* Acetaldehyde <=> Acetate. Acetaldehyde + NAD+ + H2O <=> Acetate + NADH + H+ (R00710, EC 1.2.1.3). Catalysed by aldehyde dehydrogenase (NAD+): CJU94_00800, CJU94_13770, CJU94_17490, CJU94_22200, CJU94_27445, CJU94_29890, CJU94_31770, CJU94_32020, CJU94_32300.
* Acetaldehyde <=> Acetate. Acetaldehyde + NADP+ + H2O <=> Acetate + NADPH + H+ (R00711, EC 1.2.1.-). Catalysed by aldehyde dehydrogenase: CJU94_14955.
* Acetaldehyde <=> Phosphonoacetaldehyde. Phosphonoacetaldehyde + H2O <=> Acetaldehyde + Orthophosphate (R00747, EC 3.11.1.1). Catalysed by phosphonoacetaldehyde hydrolase: CJU94_14620.
* Phosphonoacetaldehyde <=> Phosphonoacetate. Phosphonoacetaldehyde + NAD+ + H2O <=> Phosphonoacetate + NADH + H+ (R04251, EC 1.2.1.-). Catalysed by phosphonoacetaldehyde dehydrogenase: CJU94_20360, CJU94_25845.
* Phosphonoacetate <=> Acetate. Phosphonoacetate + H2O <=> Acetate + Orthophosphate (R00318, EC 3.11.1.2). Catalysed by phosphonoacetate hydrolase: phnA (CJU94_20355).
* Methylphosphonate <=> alpha-D-Ribose 1-methylphosphonate 5-triphosphate. ATP + Methylphosphonate <=> alpha-D-Ribose 1-methylphosphonate 5-triphosphate + Adenine (R10185, EC 2.7.8.37). Catalysed by alpha-D-ribose 1-methylphosphonate 5-triphosphate synthase subunit PhnL: phnL (CJU94_32665); alpha-D-ribose 1-methylphosphonate 5-triphosphate synthase subunit PhnI: CJU94_32680; alpha-D-ribose 1-methylphosphonate 5-triphosphate synthase subunit PhnH: CJU94_32685; alpha-D-ribose 1-methylphosphonate 5-triphosphate synthase subunit PhnG: phnG (CJU94_32690).
* alpha-D-Ribose 1-methylphosphonate 5-triphosphate <=> alpha-D-Ribose 1-methylphosphonate 5-phosphate. alpha-D-Ribose 1-methylphosphonate 5-triphosphate + H2O <=> alpha-D-Ribose 1-methylphosphonate 5-phosphate + Diphosphate (R10186, EC 3.6.1.63). Catalysed by alpha-D-ribose 1-methylphosphonate 5-triphosphate diphosphatase: CJU94_32660.
* alpha-D-Ribose 1-methylphosphonate 5-phosphate <=> alpha-D-Ribose 1,2-cyclic phosphate 5-phosphate. alpha-D-Ribose 1-methylphosphonate 5-phosphate + S-Adenosyl-L-methionine + Reduced acceptor <=> alpha-D-Ribose 1,2-cyclic phosphate 5-phosphate + Methane + L-Methionine + 5'-Deoxyadenosine + Acceptor (R10204, EC 4.7.1.1). Catalysed by alpha-D-ribose 1-methylphosphonate 5-phosphate C-P lyase: CJU94_32675.
* D-Ribose 1,5-bisphosphate <=> 5-Phospho-alpha-D-ribose 1-diphosphate. D-Ribose 1,5-bisphosphate + ATP <=> 5-Phospho-alpha-D-ribose 1-diphosphate + ADP (R06836, EC 2.7.4.23). Catalysed by ribose 1,5-bisphosphokinase: CJU94_32705.
* Pyruvate <=> (R)-Lactate. (R)-Lactate + 2 Ferricytochrome c <=> Pyruvate + 2 Ferrocytochrome c + 2 H+ (R00197, EC 1.1.2.4). Catalysed by D-lactate dehydrogenase (cytochrome): CJU94_02635.
* Acetyl phosphate <=> Acetate. Acetyl phosphate + H2O <=> Acetate + Orthophosphate (R00317, EC 3.6.1.7). Catalysed by acylphosphatase: CJU94_28480.
* Pyruvate <=> Acetyl-CoA. Pyruvate + CoA + NAD+ <=> Acetyl-CoA + CO2 + NADH + H+ (R00209, EC 1.2.1.104). Catalysed by pyruvate dehydrogenase E1 component: CJU94_05330, aceE (CJU94_12150), CJU94_24750; dihydrolipoyl dehydrogenase: lpdA; pyruvate dehydrogenase E2 component (dihydrolipoyllysine-residue acetyltransferase): aceF (CJU94_12155), aceF (CJU94_24705), CJU94_27740.
* Pyruvate <=> (R)-Lactate. (R)-Lactate + NAD+ <=> Pyruvate + NADH + H+ (R00704, EC 1.1.1.28). Catalysed by D-lactate dehydrogenase (quinone): CJU94_32785; D-lactate dehydrogenase: CJU94_02310.
* Pyruvate <=> L-Cysteine. L-Cysteine + H2O <=> Hydrogen sulfide + Pyruvate + Ammonia (R00782, EC 4.4.1.13). Catalysed by cysteine-S-conjugate beta-lyase: CJU94_15900.
* L-Cystine <=> Thiocysteine. L-Cystine + H2O <=> Pyruvate + Ammonia + Thiocysteine (R02408, EC 4.4.1.13). Catalysed by cysteine-S-conjugate beta-lyase: CJU94_15900.
* Pyruvate <=> D-Alanine. D-Alanine + 2-Oxoglutarate <=> Pyruvate + D-Glutamate (R01148, EC 2.6.1.21). Catalysed by D-alanine transaminase: CJU94_04065.
* D-Alanine <=> D-Alanyl-D-alanine. ATP + 2 D-Alanine <=> ADP + Orthophosphate + D-Alanyl-D-alanine (R01150, EC 6.3.2.4). Catalysed by D-alanine-D-alanine ligase: CJU94_07625.
* Pyruvate <=> D-Alanine. D-Amino acid + Pyruvate <=> 2-Oxo acid + D-Alanine (R01344, EC 2.6.1.21). Catalysed by D-alanine transaminase: CJU94_04065.
* Pyruvate <=> Mercaptopyruvate. Mercaptopyruvate + Thioredoxin <=> Hydrogen sulfide + Pyruvate + Thioredoxin disulfide (R03105, EC 2.8.1.2). Catalysed by thiosulfate/3-mercaptopyruvate sulfurtransferase: CJU94_29515.
* L-Cysteine <=> D-Cysteine (R00903, EC 5.1.1.10). Catalysed by amino-acid racemase: CJU94_12105.
* Pyruvate <=> Acetate. Pyruvate + Ubiquinone + H2O <=> Acetate + Ubiquinol + CO2 (R03145, EC 1.2.5.1). Catalysed by pyruvate dehydrogenase (quinone): CJU94_31515.
* 3-Sulfino-L-alanine <=> Sulfur dioxide. 3-Sulfino-L-alanine <=> L-Alanine + Sulfur dioxide (R00863, EC 4.1.1.12). Catalysed by aspartate 4-decarboxylase: CJU94_02295.
* L-Cysteine + [Enzyme]-cysteine <=> [Enzyme]-S-sulfanylcysteine. [Enzyme]-cysteine + L-Cysteine <=> [Enzyme]-S-sulfanylcysteine + L-Alanine (R07460, EC 2.8.1.7). Catalysed by cysteine desulfurase: CJU94_12220, CJU94_33055, CJU94_33105.
* Sulfoacetaldehyde <=> Acetyl phosphate. Sulfoacetaldehyde + Orthophosphate <=> Acetyl phosphate + Sulfite (R05651, EC 2.3.3.15). Catalysed by sulfoacetaldehyde acetyltransferase: xsc (CJU94_25850).
* Taurine <=> Sulfoacetaldehyde. Taurine + H2O + 2 Ferricytochrome c <=> Sulfoacetaldehyde + Ammonia + 2 Ferrocytochrome c + 2 H+ (R01685, EC 1.4.2.-). Catalysed by taurine dehydrogenase small subunit: CJU94_25885; taurine dehydrogenase large subunit: CJU94_25880.
* Pyruvate <=> (R)-Lactate. (R)-Lactate + Quinone <=> Pyruvate + Hydroquinone (R11591, EC 1.1.5.12). Catalysed by D-lactate dehydrogenase (quinone): CJU94_32785.
* Phosphoenolpyruvate <=> Pyruvate. Nucleoside triphosphate + Pyruvate <=> NDP + Phosphoenolpyruvate (R02320, EC 2.7.1.40). Catalysed by pyruvate kinase: pyk.
* Oxaloacetate <=> L-Aspartate. L-Aspartate + H2O + Oxygen <=> Oxaloacetate + Ammonia + Hydrogen peroxide (R00357, EC 1.4.3.16). Catalysed by L-aspartate oxidase: CJU94_09215.
* Glyoxylate <=> Glycolate. Glycolate + NAD+ <=> Glyoxylate + NADH + H+ (R00717, EC 1.1.1.29). Catalysed by glycerate dehydrogenase: CJU94_31820.
* 2-Oxoglutarate <=> Succinyl-CoA. 2-Oxoglutarate + CoA + NAD+ <=> Succinyl-CoA + CO2 + NADH + H+ (R08549, EC 1.2.1.105). Catalysed by 2-oxoglutarate dehydrogenase E1 component: CJU94_01150, CJU94_16920; dihydrolipoyl dehydrogenase: lpdA; 2-oxoglutarate dehydrogenase E2 component (dihydrolipoamide succinyltransferase): CJU94_16915.
* D-Glutamate <=> D-Glutamine. D-Glutamine + H2O <=> D-Glutamate + Ammonia (R01579, EC 3.5.1.2). Catalysed by glutaminase: CJU94_30695.
* L-Glutamine <=> D-Glutamine (R00579, EC 5.1.1.10). Catalysed by amino-acid racemase: CJU94_12105.
* (3S)-Citramalyl-CoA <=> Itaconyl-CoA. (3S)-Citramalyl-CoA <=> Itaconyl-CoA + H2O (R02491, EC 4.2.1.56). Catalysed by itaconyl-CoA hydratase: CJU94_03205.
* trans,trans-Farnesyl diphosphate <=> Squalene. 2 trans,trans-Farnesyl diphosphate + NADPH + H+ <=> Squalene + 2 Diphosphate + NADP+ (R06223, EC 2.5.1.21). Catalysed by farnesyl-diphosphate farnesyltransferase: CJU94_27110.
* Long-chain acyl-[acyl-carrier protein] <=> 5'-Methylthioadenosine. Acyl-[acyl-carrier protein] + S-Adenosyl-L-methionine <=> Acyl-carrier protein + 5'-Methylthioadenosine + N-Acyl-L-homoserine lactone (R08940, EC 2.3.1.184). Catalysed by acyl homoserine lactone synthase: CJU94_26410.
* 5'-Methylthioadenosine <=> 5'-S-Methyl-5'-thioinosine. 5'-Methylthioadenosine + H2O <=> 5'-S-Methyl-5'-thioinosine + Ammonia (R09660, EC 3.5.4.31). Catalysed by 5-methylthioadenosine/S-adenosylhomocysteine deaminase: CJU94_34210.
* Succinate semialdehyde <=> 2,4-Dihydroxyhept-2-enedioate. Succinate semialdehyde + Pyruvate <=> 2,4-Dihydroxyhept-2-enedioate (R01647, EC 4.1.2.52). Catalysed by 4-hydroxy-2-oxoheptanedioate aldolase: hpaI (CJU94_20010).
* 4-Hydroxybutanoic acid <=> Succinate semialdehyde. 4-Hydroxybutanoic acid + NAD+ <=> Succinate semialdehyde + NADH + H+ (R01644, EC 1.1.1.61). Catalysed by 4-hydroxybutyrate dehydrogenase: CJU94_10860.
* 2-Hydroxy-2,4-pentadienoate <=> 2-Hydroxy-6-oxonona-2,4-diene-1,9-dioate. 2-Hydroxy-2,4-pentadienoate + Succinate <=> 2-Hydroxy-6-oxonona-2,4-diene-1,9-dioate + H2O (R02603, EC 3.7.1.14). Catalysed by 2-hydroxy-6-oxonona-2,4-dienedioate hydrolase: CJU94_31740.
* 2-Hydroxy-2,4-pentadienoate <=> 2-Hydroxy-6-oxoocta-2,4,7-trienoate. 2-Hydroxy-6-oxoocta-2,4,7-trienoate + H2O <=> 2-Hydroxy-2,4-pentadienoate + Acrylic acid (R05362, EC 3.7.1.9). Catalysed by 2-hydroxymuconate-semialdehyde hydrolase: CJU94_37815, CJU94_38205.
* 2-Hydroxy-6-oxoocta-2,4,7-trienoate <=> 3-Vinylcatechol. 3-Vinylcatechol + Oxygen <=> 2-Hydroxy-6-oxoocta-2,4,7-trienoate (R05404, EC 1.13.11.2). Catalysed by catechol 2,3-dioxygenase: CJU94_37835, CJU94_38100.
* 2-Methylpropanoyl-CoA <=> 2-Methylprop-2-enoyl-CoA. 2-Methylpropanoyl-CoA + Acceptor <=> 2-Methylprop-2-enoyl-CoA + Reduced acceptor (R02661, EC 1.3.8.1, 1.3.8.7). Catalysed by butyryl-CoA dehydrogenase: CJU94_04255; acyl-CoA dehydrogenase: CJU94_16625, CJU94_18405, CJU94_27895, CJU94_29780, CJU94_29805.
* 2-Methylprop-2-enoyl-CoA <=> (S)-3-Hydroxyisobutyryl-CoA. 2-Methylprop-2-enoyl-CoA + H2O <=> (S)-3-Hydroxyisobutyryl-CoA (R04224, EC 4.2.1.17). Catalysed by enoyl-CoA hydratase: CJU94_07515.
* (S)-3-Hydroxyisobutyrate <=> (S)-Methylmalonate semialdehyde. (S)-3-Hydroxyisobutyrate + NAD+ <=> (S)-Methylmalonate semialdehyde + NADH + H+ (R05066, EC 1.1.1.31). Catalysed by 3-hydroxyisobutyrate dehydrogenase: mmsB (CJU94_23580), CJU94_24005, CJU94_24025, CJU94_25780.
* (S)-Methylmalonate semialdehyde <=> Propanoyl-CoA. (S)-Methylmalonate semialdehyde + CoA + NAD+ <=> Propanoyl-CoA + CO2 + NADH + H+ (R00935, EC 1.2.1.27). Catalysed by malonate-semialdehyde dehydrogenase (acetylating) / methylmalonate-semialdehyde dehydrogenase: mmsA.
* (S)-Methylmalonate semialdehyde <=> Methylmalonate. (S)-Methylmalonate semialdehyde + NAD+ + H2O <=> Methylmalonate + NADH + H+ (R03869, EC 1.2.1.3). Catalysed by aldehyde dehydrogenase (NAD+): CJU94_00800, CJU94_13770, CJU94_17490, CJU94_22200, CJU94_27445, CJU94_29890, CJU94_31770, CJU94_32020, CJU94_32300.
* (S)-Methylmalonate semialdehyde <=> L-3-Aminoisobutanoate. L-Alanine + (S)-Methylmalonate semialdehyde <=> Pyruvate + L-3-Aminoisobutanoate (R04187, EC 2.6.1.18). Catalysed by beta-alanine--pyruvate transaminase: CJU94_26095.
* D-Phenylalanine <=> Phenylpyruvate. D-Phenylalanine + H2O + Quinone <=> Phenylpyruvate + Ammonia + Hydroquinone (R01374, EC 1.4.5.1). Catalysed by D-amino-acid dehydrogenase: CJU94_06985, CJU94_10025, CJU94_22450.
* Phenylpyruvate <=> 2-Hydroxyphenylacetate. Phenylpyruvate + Oxygen <=> 2-Hydroxyphenylacetate + CO2 (R01372, EC 1.13.11.27). Catalysed by 4-hydroxyphenylpyruvate dioxygenase: hppD.
* D-Phenylalanine <=> Phenylpyruvate. D-Phenylalanine + 2-Oxoglutarate <=> Phenylpyruvate + D-Glutamate (R01582, EC 2.6.1.21). Catalysed by D-alanine transaminase: CJU94_04065.
* 2-Phenylacetamide <=> Phenylacetic acid. 2-Phenylacetamide + H2O <=> Phenylacetic acid + Ammonia (R02540, EC 3.5.1.4). Catalysed by amidase: CJU94_04585, CJU94_14530, CJU94_23725, CJU94_32210, CJU94_35590, CJU94_35610, amiE (CJU94_39815).
* Benzene-1,2,4-triol <=> 2-Maleylacetate. Benzene-1,2,4-triol + Oxygen <=> 2-Maleylacetate (R03891, EC 1.13.11.37). Catalysed by hydroxyquinol 1,2-dioxygenase: CJU94_26715.
* Benzene-1,2,4-triol <=> 3-Hydroxy-cis,cis-muconate. Benzene-1,2,4-triol + Oxygen <=> 3-Hydroxy-cis,cis-muconate (R04061, EC 1.13.11.37). Catalysed by hydroxyquinol 1,2-dioxygenase: CJU94_26715.
* 2,5-Dihydroxybenzoate <=> Maleylpyruvate. 2,5-Dihydroxybenzoate + Oxygen <=> Maleylpyruvate (R02656, EC 1.13.11.4). Catalysed by gentisate 1,2-dioxygenase: CJU94_38615.
* Maleylpyruvate <=> 3-Fumarylpyruvate (R03868, EC 5.2.1.4). Catalysed by maleylpyruvate isomerase: maiA (CJU94_38605).
* 3-Fumarylpyruvate <=> Fumarate + Pyruvate. 3-Fumarylpyruvate + H2O <=> Fumarate + Pyruvate (R01085, EC 3.7.1.20). Catalysed by fumarylpyruvate hydrolase: CJU94_03685, CJU94_34440, CJU94_38610.
* L-Phenylalanine <=> N-Acetyl-L-phenylalanine. Acetyl-CoA + L-Phenylalanine <=> CoA + N-Acetyl-L-phenylalanine (R00693, EC 2.3.1.53). Catalysed by L-phenylalanine/L-methionine N-acetyltransferase: CJU94_17835, CJU94_17840.
* L-Phenylalanine <=> 2-Phenylacetamide. L-Phenylalanine + Oxygen <=> 2-Phenylacetamide + CO2 (R00698, EC 1.11.1.21). Catalysed by catalase-peroxidase: katG (CJU94_08995).
* L-Phenylalanine <=> L-Tyrosine. Tetrahydrobiopterin + L-Phenylalanine + Oxygen <=> Dihydrobiopterin + L-Tyrosine + H2O (R01795, EC 1.14.16.1). Catalysed by phenylalanine-4-hydroxylase: CJU94_05585.
* 4-Hydroxyphenylacetate <=> 3,4-Dihydroxyphenylacetate. 4-Hydroxyphenylacetate + Oxygen + NADH + H+ <=> 3,4-Dihydroxyphenylacetate + NAD+ + H2O (R02698, EC 1.14.14.9). Catalysed by flavin reductase (NADH): hpaC.
* Mandelonitrile <=> Prunasin. Prunasin + H2O <=> Mandelonitrile + D-Glucose (R02558, EC 3.2.1.21). Catalysed by beta-glucosidase: CJU94_32935.
* Prunasin <=> Amygdalin. Prunasin + D-Glucose <=> Amygdalin + H2O (R02985, EC 3.2.1.21). Catalysed by beta-glucosidase: CJU94_32935.
* Quercetin <=> Isoquercitrin. Isoquercitrin + H2O <=> Quercetin + beta-D-Glucose (R13065, EC 3.2.1.21). Catalysed by beta-glucosidase: CJU94_32935.
* Feruloyl-CoA <=> 4-Hydroxy-3-methoxyphenyl-beta-hydroxypropanoyl-CoA. Feruloyl-CoA + H2O <=> 4-Hydroxy-3-methoxyphenyl-beta-hydroxypropanoyl-CoA (R05772, EC 4.1.2.61). Catalysed by feruloyl-CoA hydratase/lyase: CJU94_22040.
* 4-Hydroxy-3-methoxyphenyl-beta-hydroxypropanoyl-CoA <=> 4-Hydroxy-3-methoxy-benzaldehyde. 4-Hydroxy-3-methoxyphenyl-beta-hydroxypropanoyl-CoA <=> 4-Hydroxy-3-methoxy-benzaldehyde + Acetyl-CoA (R05773, EC 4.1.2.61). Catalysed by feruloyl-CoA hydratase/lyase: CJU94_22040.
* 4-Hydroxy-3-methoxy-benzaldehyde <=> Vanillate. 4-Hydroxy-3-methoxy-benzaldehyde + NAD+ + H2O <=> Vanillate + NADH + H+ (R05699, EC 1.2.1.67). Catalysed by vanillin dehydrogenase: CJU94_22035, CJU94_37955, CJU94_39145.
* Ferulate <=> Feruloyl-CoA. Ferulate + CoA + ATP <=> Feruloyl-CoA + Products of ATP breakdown (R05744, EC 6.2.1.34). Catalysed by trans-feruloyl-CoA synthase: CJU94_22030, CJU94_29865.
* 4-Coumaryl alcohol <=> p-Hydroxyphenyl lignin (R04007, EC 1.11.1.21). Catalysed by catalase-peroxidase: katG.
* Coniferyl alcohol <=> Guaiacyl lignin (R02596, EC 1.11.1.21). Catalysed by catalase-peroxidase: katG.
* Sinapyl alcohol <=> Syringyl lignin (R03919, EC 1.11.1.21). Catalysed by catalase-peroxidase: katG.
* Itaconate <=> Itaconyl-CoA. ATP + Itaconate + CoA <=> ADP + Orthophosphate + Itaconyl-CoA (R02404, EC 6.2.1.5). Catalysed by succinyl-CoA synthetase alpha subunit: CJU94_08510; succinyl-CoA synthetase beta subunit: CJU94_08505.
* Glycerone phosphate <=> Methylglyoxal. Glycerone phosphate <=> Methylglyoxal + Orthophosphate (R01016, EC 4.2.3.3). Catalysed by methylglyoxal synthase: CJU94_18745.
* 2-Deoxy-5-keto-D-gluconic acid 6-phosphate <=> 2-Deoxy-5-keto-D-gluconic acid. 2-Deoxy-5-keto-D-gluconic acid + ATP <=> 2-Deoxy-5-keto-D-gluconic acid 6-phosphate + ADP (R05661, EC 2.7.1.92). Catalysed by 5-dehydro-2-deoxygluconokinase: iolC (CJU94_10910).
* D-Ribulose 5-phosphate <=> D-Ribulose. ATP + D-Ribulose <=> ADP + D-Ribulose 5-phosphate (R01526, EC 2.7.1.47). Catalysed by D-ribulokinase: CJU94_25945.
* D-Ribulose <=> Ribitol. Ribitol + NAD+ <=> D-Ribulose + NADH + H+ (R01895, EC 1.1.1.56). Catalysed by ribitol 2-dehydrogenase: CJU94_25940.
* GTP <=> Guanosine 3'-diphosphate 5'-triphosphate. ATP + GTP <=> AMP + Guanosine 3'-diphosphate 5'-triphosphate (R00429, EC 2.7.6.5). Catalysed by GTP pyrophosphokinase: CJU94_11140; GTP diphosphokinase / guanosine-3',5'-bis(diphosphate) 3'-diphosphatase: CJU94_09540.
* Guanosine 3'-diphosphate 5'-triphosphate <=> Guanosine 3',5'-bis(diphosphate). Guanosine 3'-diphosphate 5'-triphosphate + H2O <=> Guanosine 3',5'-bis(diphosphate) + Orthophosphate (R03409, EC 3.6.1.11, 3.6.1.40). Catalysed by exopolyphosphatase / guanosine-5'-triphosphate,3'-diphosphate pyrophosphatase: ppx (CJU94_10710).
* Guanosine 3',5'-bis(diphosphate) <=> GDP. Guanosine 3',5'-bis(diphosphate) + H2O <=> GDP + Diphosphate (R00336, EC 3.1.7.2). Catalysed by GTP diphosphokinase / guanosine-3',5'-bis(diphosphate) 3'-diphosphatase: CJU94_09540.
* GDP <=> GTP. GTP + Pyruvate <=> GDP + Phosphoenolpyruvate (R00430, EC 2.7.1.40). Catalysed by pyruvate kinase: pyk.
* GTP <=> 3',5'-Cyclic GMP. GTP <=> 3',5'-Cyclic GMP + Diphosphate (R00434, EC 4.6.1.1). Catalysed by adenylate cyclase: CJU94_25205, CJU94_35490.
* Guanine <=> GMP. GMP + Diphosphate <=> Guanine + 5-Phospho-alpha-D-ribose 1-diphosphate (R01229, EC 2.4.2.8). Catalysed by hypoxanthine phosphoribosyltransferase: CJU94_07765.
* Xanthine <=> Xanthosine 5'-phosphate. Xanthosine 5'-phosphate + Diphosphate <=> Xanthine + 5-Phospho-alpha-D-ribose 1-diphosphate (R02142, EC 2.4.2.8). Catalysed by hypoxanthine phosphoribosyltransferase: CJU94_07765.
* Xanthosine 5'-phosphate <=> Xanthosine. Xanthosine 5'-phosphate + H2O <=> Xanthosine + Orthophosphate (R02719, EC 3.1.3.5). Catalysed by 5'-nucleotidase: CJU94_03045; 5'/3'-nucleotidase: CJU94_15990, CJU94_22870.
* dGTP <=> dGMP. dGTP + H2O <=> dGMP + Diphosphate (R01855, EC 3.6.1.-). Catalysed by XTP/dITP diphosphohydrolase: rdgB (CJU94_09515).
* dGTP <=> Deoxyguanosine. dGTP + H2O <=> Deoxyguanosine + Triphosphate (R01856, EC 3.1.5.1). Catalysed by dGTPase: CJU94_06955.
* Deoxyguanosine <=> dGMP. dGMP + H2O <=> Deoxyguanosine + Orthophosphate (R01968, EC 3.1.3.5). Catalysed by 5'-nucleotidase: CJU94_03045; 5'/3'-nucleotidase: CJU94_15990, CJU94_22870.
* Dihydrofolate <=> Folate. Dihydrofolate + NAD+ <=> Folate + NADH + H+ (R02235, EC 1.5.1.3). Catalysed by dihydrofolate reductase: CJU94_10115.
* Folate <=> Tetrahydrofolate. Tetrahydrofolate + 2 NAD+ <=> Folate + 2 NADH + 2 H+ (R00937, EC 1.5.1.3). Catalysed by dihydrofolate reductase: CJU94_10115.
* Tetrahydrofolate <=> 10-Formyltetrahydrofolate. 10-Formyltetrahydrofolate + H2O <=> Formate + Tetrahydrofolate (R00944, EC 3.5.1.10). Catalysed by formyltetrahydrofolate deformylase: purU (CJU94_03250), purU (CJU94_21645).
* Folinic acid <=> 5,10-Methenyltetrahydrofolate. ATP + Folinic acid + H+ <=> ADP + Orthophosphate + 5,10-Methenyltetrahydrofolate (R02301, EC 6.3.3.2). Catalysed by 5-formyltetrahydrofolate cyclo-ligase: CJU94_06350.
* Tetrahydrofolate <=> 10-Formyltetrahydrofolate. L-Methionyl-tRNA + 10-Formyltetrahydrofolate <=> Tetrahydrofolate + N-Formylmethionyl-tRNA (R03940, EC 2.1.2.9). Catalysed by methionyl-tRNA formyltransferase: CJU94_04970, CJU94_16170.
* Tetrahydrofolate <=> 5,10-Methenyltetrahydrofolate. 5'-Phosphoribosylglycinamide + 5,10-Methenyltetrahydrofolate + H2O <=> 5'-Phosphoribosyl-N-formylglycinamide + Tetrahydrofolate (R04326, EC 2.1.2.2). Catalysed by phosphoribosylglycinamide formyltransferase 1: CJU94_09185.
* Folate <=> Tetrahydrofolate. Tetrahydrofolate + 2 NADP+ <=> Folate + 2 NADPH + 2 H+ (R00940, EC 1.5.1.3). Catalysed by dihydrofolate reductase: CJU94_10115.
* Dihydrofolate <=> Folate. Dihydrofolate + NADP+ <=> Folate + NADPH + H+ (R02236, EC 1.5.1.3). Catalysed by dihydrofolate reductase: CJU94_10115.
* L-Methionine <=> Methanethiol. O-Acetyl-L-homoserine + Methanethiol <=> L-Methionine + Acetate (R00651, EC 2.5.1.49). Catalysed by O-acetylhomoserine (thiol)-lyase: CJU94_11075.
* Methanethiol <=> Hydrogen sulfide. Methanethiol + Oxygen + H2O <=> Hydrogen sulfide + Formaldehyde + Hydrogen peroxide (R01851, EC 1.8.3.4). Catalysed by methanethiol oxidase: CJU94_14840.
* Thiosulfate <=> Sulfite. Thiosulfate + Cyanide ion <=> Sulfite + Thiocyanate (R01931, EC 2.8.1.1). Catalysed by thiosulfate/3-mercaptopyruvate sulfurtransferase: CJU94_29515.
* Sulfate <=> Adenylyl sulfate. ADP + Sulfate <=> Orthophosphate + Adenylyl sulfate (R00530, EC 2.7.7.5). Catalysed by sulfate adenylyltransferase (ADP) / ATP adenylyltransferase: CJU94_11900.
* Adenylyl sulfate <=> P1,P4-Bis(5'-adenosyl)tetraphosphate. Adenylyl sulfate + ATP <=> Sulfate + P1,P4-Bis(5'-adenosyl)tetraphosphate (R01618, EC 2.7.7.53). Catalysed by sulfate adenylyltransferase (ADP) / ATP adenylyltransferase: CJU94_11900.
* P1,P4-Bis(5'-adenosyl)tetraphosphate <=> ADP. P1,P4-Bis(5'-adenosyl)tetraphosphate + H2O <=> 2 ADP (R00125, EC 3.6.1.41). Catalysed by bis(5'-nucleosyl)-tetraphosphatase (symmetrical): CJU94_01860.
* AMP <=> Adenine. AMP + H2O <=> Adenine + D-Ribose 5-phosphate (R00182, EC 3.2.2.4). Catalysed by AMP nucleosidase: CJU94_29475.
* AMP <=> Adenosine. ATP + Adenosine <=> ADP + AMP (R00185, EC 2.7.1.20). Catalysed by adenosine kinase: CJU94_07815.
* Adenosine <=> Adenine. Adenosine + Orthophosphate <=> Adenine + alpha-D-Ribose 1-phosphate (R01561, EC 2.4.2.1). Catalysed by purine-nucleoside/S-methyl-5'-thioadenosine phosphorylase / adenosine deaminase: CJU94_15950.
* AMP <=> Adenine. AMP + Diphosphate <=> Adenine + 5-Phospho-alpha-D-ribose 1-diphosphate (R00190, EC 2.4.2.7). Catalysed by adenine phosphoribosyltransferase: CJU94_03265.
* P1,P4-Bis(5'-adenosyl)tetraphosphate <=> ADP. ADP + ATP <=> Orthophosphate + P1,P4-Bis(5'-adenosyl)tetraphosphate (R00126, EC 2.7.7.53). Catalysed by sulfate adenylyltransferase (ADP) / ATP adenylyltransferase: CJU94_11900.
* ATP <=> 3',5'-Cyclic AMP. ATP <=> 3',5'-Cyclic AMP + Diphosphate (R00089, EC 4.6.1.1). Catalysed by adenylate cyclase: CJU94_25205, CJU94_35490.
* 3',5'-Cyclic AMP <=> AMP. 3',5'-Cyclic AMP + H2O <=> AMP (R00191, EC 3.1.4.53). Catalysed by 3',5'-cyclic-AMP phosphodiesterase: CJU94_11590.
* dATP <=> dADP. dATP + Pyruvate <=> dADP + Phosphoenolpyruvate (R01138, EC 2.7.1.40). Catalysed by pyruvate kinase: pyk.
* dADP <=> dAMP. ATP + dAMP <=> ADP + dADP (R01547, EC 2.7.4.3). Catalysed by adenylate kinase: CJU94_08950.
* dAMP <=> Deoxyadenosine. dAMP + H2O <=> Deoxyadenosine + Orthophosphate (R02088, EC 3.1.3.5). Catalysed by 5'-nucleotidase: CJU94_03045; 5'/3'-nucleotidase: CJU94_15990, CJU94_22870.
